Escherichia_coli_O85:H1_strain_03-3638_SEED_model (emmamglass/reconstructor): Fatty acid elongation
Organism: Escherichia coli O85:H1
18 reactions and 6 genes.
The model file names no subsystems; reactions are grouped by the subsystem or pathway that their identifiers have in BiGG, VMH, KEGG or MetaCyc, so a group may be only a fragment of its pathway.

1. (S)-3-Hydroxyhexadecanoyl-CoA:NAD+ oxidoreductase (rxn03239_c0), EC 1.1.1.211, 1.1.1.35
   NAD + (S)-3-Hydroxyhexadecanoyl-CoA <-> NADH + H+ + 3-Oxopalmitoyl-CoA  (cytosol_0)
   Genes: (unknown gene and (fig|2848143.3.peg.4436 or fig|2848143.3.peg.2787)) or (fig|2848143.3.peg.2787 or fig|2848143.3.peg.4436)

2. myristoyl-CoA:acetylCoA C-myristoyltransferase (rxn02804_c0), EC 2.3.1.155, 2.3.1.16
   Acetyl-CoA + Myristoyl-CoA <-> CoA + 3-Oxopalmitoyl-CoA  (cytosol_0)
   Genes: fig|2848143.3.peg.2788 or fig|2848143.3.peg.4435

3. Hexanoyl-CoA:acetyl-CoA C-acyltransferase (rxn03248_c0), EC 2.3.1.16
   Acetyl-CoA + Hexanoyl-CoA <-> CoA + 3-Oxooctanoyl-CoA  (cytosol_0)
   Genes: fig|2848143.3.peg.2788 or fig|2848143.3.peg.4435

4. (S)-Hydroxyoctanoyl-CoA:NAD+ oxidoreductase (rxn03246_c0), EC 1.1.1.211, 1.1.1.35
   NAD + (S)-Hydroxyoctanoyl-CoA <-> NADH + H+ + 3-Oxooctanoyl-CoA  (cytosol_0)
   Genes: ((fig|2848143.3.peg.2787 or fig|2848143.3.peg.4436) and unknown gene) or (fig|2848143.3.peg.2787 or fig|2848143.3.peg.4436)

5. (S)-Hydroxydecanoyl-CoA hydro-lyase (rxn03245_c0), EC 4.2.1.17, 4.2.1.74
   (S)-Hydroxydecanoyl-CoA <-> H2O + (2E)-Decenoyl-CoA  (cytosol_0)
   Genes: fig|2848143.3.peg.2787 or fig|2848143.3.peg.4436

6. (S)-3-Hydroxydodecanoyl-CoA hydro-lyase (rxn02911_c0), EC 4.2.1.17, 4.2.1.74
   (S)-3-Hydroxydodecanoyl-CoA <-> H2O + (2E)-Dodecenoyl-CoA  (cytosol_0)
   Genes: fig|2848143.3.peg.2787 or fig|2848143.3.peg.4436

7. (S)-3-Hydroxytetradecanoyl-CoA:NAD+ oxidoreductase (rxn06777_c0), EC 1.1.1.211, 1.1.1.35
   NAD + (S)-3-Hydroxytetradecanoyl-CoA <-> NADH + H+ + 3-Oxotetradecanoyl-CoA  (cytosol_0)
   Genes: ((fig|2848143.3.peg.2787 or fig|2848143.3.peg.4436) and unknown gene) or (fig|2848143.3.peg.4436 or fig|2848143.3.peg.2787)

8. Lauroyl-CoA:acetyl-CoA C-acyltransferase (rxn06510_c0), EC 2.3.1.16
   Acetyl-CoA + Lauroyl-CoA <-> CoA + 3-Oxotetradecanoyl-CoA  (cytosol_0)
   Genes: fig|2848143.3.peg.2788 or fig|2848143.3.peg.4435

9. (S)-3-Hydroxyhexadecanoyl-CoA hydro-lyase (rxn03240_c0), EC 4.2.1.17, 4.2.1.74
   (S)-3-Hydroxyhexadecanoyl-CoA <-> H2O + (2E)-Hexadecenoyl-CoA  (cytosol_0)
   Genes: fig|2848143.3.peg.2787 or fig|2848143.3.peg.4436

10. (S)-Hydroxydecanoyl-CoA:NAD+ oxidoreductase (rxn03244_c0), EC 1.1.1.211, 1.1.1.35
   NAD + (S)-Hydroxydecanoyl-CoA <-> NADH + H+ + 3-Oxodecanoyl-CoA  (cytosol_0)
   Genes: (unknown gene and (fig|2848143.3.peg.2787 or fig|2848143.3.peg.4436)) or (fig|2848143.3.peg.2787 or fig|2848143.3.peg.4436)

11. Octanoyl-CoA:acetyl-CoA C-acyltransferase (rxn02680_c0), EC 2.3.1.16
   Acetyl-CoA + Octanoyl-CoA <-> CoA + 3-Oxodecanoyl-CoA  (cytosol_0)
   Genes: fig|2848143.3.peg.4435 or fig|2848143.3.peg.2788

12. (S)-Hydroxyoctanoyl-CoA hydro-lyase (rxn03247_c0), EC 4.2.1.17, 4.2.1.74
   (S)-Hydroxyoctanoyl-CoA <-> H2O + (2E)-Octenoyl-CoA  (cytosol_0)
   Genes: fig|2848143.3.peg.4436 or fig|2848143.3.peg.2787

13. Decanoyl-CoA:acetyl-CoA C-acyltransferase (rxn03243_c0), EC 2.3.1.16
   Acetyl-CoA + Decanoyl-CoA <-> CoA + 3-Oxododecanoyl-CoA  (cytosol_0)
   Genes: fig|2848143.3.peg.4435 or fig|2848143.3.peg.2788

14. (S)-3-Hydroxydodecanoyl-CoA:NAD+ oxidoreductase (rxn03242_c0), EC 1.1.1.211, 1.1.1.35
   NAD + (S)-3-Hydroxydodecanoyl-CoA <-> NADH + H+ + 3-Oxododecanoyl-CoA  (cytosol_0)
   Genes: ((fig|2848143.3.peg.4436 or fig|2848143.3.peg.2787) and unknown gene) or (fig|2848143.3.peg.2787 or fig|2848143.3.peg.4436)

15. (3S)-3-Hydroxyacyl-CoA:NAD+ oxidoreductase (rxn06037_c0), EC 1.1.1.-, 1.1.1.211, 1.1.1.35
   NAD + (S)-3-Hydroxyacyl-CoA <-> NADH + H+ + 3-Oxoacyl-CoA  (cytosol_0)
   Genes: fig|2848143.3.peg.2787 or fig|2848143.3.peg.4436

16. (S)-Hydroxyhexanoyl-CoA:NAD+ oxidoreductase (rxn03249_c0), EC 1.1.1.211, 1.1.1.35
   NAD + (S)-Hydroxyhexanoyl-CoA <-> NADH + H+ + 3-Oxohexanoyl-CoA  (cytosol_0)
   Genes: (unknown gene and (fig|2848143.3.peg.2787 or fig|2848143.3.peg.4436)) or (fig|2848143.3.peg.4436 or fig|2848143.3.peg.2787)

17. butanoyl CoA acetyl CoA C butanoyltransferase (rxn00874_c0), EC 2.3.1.16, 2.3.1.9
   Acetyl-CoA + Butyryl-CoA <-> CoA + 3-Oxohexanoyl-CoA  (cytosol_0)
   Genes: (fig|2848143.3.peg.2788 or fig|2848143.3.peg.4435) or (fig|2848143.3.peg.4553 or fig|2848143.3.peg.3903)

18. (S)-3-Hydroxytetradecanoyl-CoA hydro-lyase (rxn03241_c0), EC 4.2.1.17, 4.2.1.74
   (S)-3-Hydroxytetradecanoyl-CoA <-> H2O + (2E)-Tetradecenoyl-CoA  (cytosol_0)
   Genes: fig|2848143.3.peg.4436 or fig|2848143.3.peg.2787

Genes: fig|2848143.3.peg.4436, fig|2848143.3.peg.2787, fig|2848143.3.peg.2788, fig|2848143.3.peg.4435, fig|2848143.3.peg.4553, fig|2848143.3.peg.3903